TBE6-bin-10_model_KBase_model (celawson87/reverseEcology): Nicotinate and nicotinamide metabolism
Organism: an organism or community that the file does not name
11 reactions and 13 genes.
The model file names no subsystems; reactions are grouped by the subsystem or pathway that their identifiers have in BiGG, VMH, KEGG or MetaCyc, so a group may be only a fragment of its pathway.

1. Nicotinamide ribonucleotide phosphohydrolase (rxn01670_c0), EC 3.1.3.5
   H2O + Nicotinamide ribonucleotide -> Phosphate + N-Ribosylnicotinamide  (cytosol_0)
   Genes: TBE6-bin-10.genome.CDS.3685

2. ATP:nicotinamide-nucleotide adenylyltransferase (rxn00105_c0), EC 2.7.7.1, 2.7.7.18
   ATP + Nicotinamide ribonucleotide <-> NAD + PPi  (cytosol_0)
   Genes: TBE6-bin-10.genome.CDS.2960

3. NADPH:NAD+ oxidoreductase (B-specific) (rxn00083_c0), EC 1.6.1.1, 1.6.1.2, 1.6.1.3
   NAD + NADPH <-> NADH + NADP  (cytosol_0)
   Genes: ((TBE6-bin-10.genome.CDS.5063 or TBE6-bin-10.genome.CDS.3138 or TBE6-bin-10.genome.CDS.5062)) or ((TBE6-bin-10.genome.CDS.206 or TBE6-bin-10.genome.CDS.5064 or TBE6-bin-10.genome.CDS.3137))

4. ATP:NAD+ 2'-phosphotransferase (rxn00077_c0), EC 2.7.1.23
   ATP + NAD <-> NADP + ADP + H+  (cytosol_0)
   Genes: TBE6-bin-10.genome.CDS.5037

5. L aspartate oxygen oxidoreductase (rxn00338_c0), EC 1.4.3.16
   O2 + L-Aspartate -> H2O2 + H+ + Iminoaspartate  (cytosol_0)
   Genes: TBE6-bin-10.genome.CDS.5100

6. glycerone phosphate iminosuccinate alkyltransferase cyclizing (rxn02988_c0), EC 2.5.1.72
   Glycerone-phosphate + Iminoaspartate -> 2 H2O + Phosphate + Quinolinate  (cytosol_0)
   Genes: TBE6-bin-10.genome.CDS.5098

7. Nicotinate nucleotide pyrophosphate phosphoribosyltransferase carboxylating (rxn02402_c0), EC 2.4.2.19
   H+ + PRPP + Quinolinate -> CO2 + PPi + Nicotinate ribonucleotide  (cytosol_0)
   Genes: TBE6-bin-10.genome.CDS.5099

8. Nicotinate D-ribonucleotide phosphohydrolase (rxn02400_c0), EC 3.1.3.5
   H2O + Nicotinate ribonucleotide -> Phosphate + Nicotinate D-ribonucleoside  (cytosol_0)
   Genes: TBE6-bin-10.genome.CDS.3685

9. ATP:nicotinamide-nucleotide adenylyltransferase (rxn02155_c0), EC 2.7.7.1, 2.7.7.18
   ATP + Nicotinate ribonucleotide <-> PPi + Deamido-NAD  (cytosol_0)
   Genes: ((TBE6-bin-10.genome.CDS.2960)) or ((TBE6-bin-10.genome.CDS.2960))

10. Deamido-NAD+:L-glutamine amido-ligase (AMP-forming) (rxn00190_c0), EC 6.3.5.1
   H2O + ATP + L-Glutamine + Deamido-NAD -> NAD + PPi + AMP + L-Glutamate + 2 H+  (cytosol_0)
   Genes: TBE6-bin-10.genome.CDS.5073

11. deamido NAD ammonia ligase AMP forming (rxn00138_c0), EC 6.3.1.5, 6.3.5.1
   ATP + NH3 + Deamido-NAD -> NAD + PPi + AMP + 2 H+  (cytosol_0)
   Genes: TBE6-bin-10.genome.CDS.5073